The Consensus Genome-Scale Metabolic Model of Yeast (hongzhonglu/digital_cell_course): Arginine and proline metabolism
Organism: Saccharomyces cerevisiae S288C
20 reactions and 12 genes.

1. adenosylmethionine decarboxylase (r_0145), EC 4.1.1.50
   H+ + S-adenosyl-L-methionine -> CO2 + S-adenosylmethioninamine  (cytoplasm)
   Genes: SPE2
   Evidence: PMID 3087344
   KEGG R00178; MetaNetX MNXR95455

2. spermidine synthase (r_1001), EC 2.5.1.16
   putrescine + S-adenosylmethioninamine -> 5'-S-methyl-5'-thioadenosine + H+ + spermidine  (cytoplasm)
   Genes: SPE3
   KEGG R01920; MetaNetX MNXR95860

3. deoxyhypusine synthase, cytosolic/mitochondrial (r_0331), EC 2.5.1.46
   H2O [cytoplasm] + spermidine [cytoplasm] + ubiquinone-6 [mitochondrion] -> 4-aminobutanal [cytoplasm] + trimethylenediamine [cytoplasm] + ubiquinol-6 [mitochondrion]
   Genes: DYS1
   MetaNetX MNXR136013

4. spermine synthase (r_1002), EC 2.5.1.22
   S-adenosylmethioninamine + spermidine -> 5'-S-methyl-5'-thioadenosine + H+ + spermine  (cytoplasm)
   Genes: SPE4
   KEGG R02869; MetaNetX MNXR96042

5. poylamine oxidase (r_0937), EC 1.5.3.17
   H2O + oxygen + spermine -> 3-aminopropanal + hydrogen peroxide + spermidine  (cytoplasm)
   Genes: FMS1
   Evidence: PMID 12670477
   KEGG R09076; MetaNetX MNXR103059

6. spermidine acetyltransferase (r_2050)
   acetyl-CoA + spermidine -> CoA + H+ + N(1)-acetylspermidine  (cytoplasm)
   MetaNetX MNXR104491

7. diamine transaminase (r_1739)
   acetyl-CoA + spermine -> CoA + H+ + N(1)-acetylspermine  (cytoplasm)
   Genes: PAA1
   MetaNetX MNXR97455

8. L-erythro-4-hydroxyglutamate:2-oxoglutarate aminotransferase (r_0681), EC 2.6.1.1
   2-oxoglutarate + erythro-4-hydroxy-L-glutamic acid -> 4-hydroxy-2-oxoglutarate + L-glutamate  (cytoplasm)
   Genes: AAT2
   KEGG R03266; MetaNetX MNXR97908

9. glutamate 5-kinase (r_0468), EC 2.7.2.11
   ATP + L-glutamate -> ADP + L-gamma-glutamyl phosphate  (cytoplasm)
   Genes: PRO1
   KEGG R00239; MetaNetX MNXR100277

10. glutamate-5-semialdehyde dehydrogenase (r_0473), EC 1.2.1.41
   H+ + L-gamma-glutamyl phosphate + NADPH -> L-glutamic 5-semialdehyde + NADP(+) + phosphate  (cytoplasm)
   Genes: PRO2
   KEGG R03313; MetaNetX MNXR99896

11. L-glutamate 5-semialdehyde dehydratase (r_1887)
   L-glutamic 5-semialdehyde <-> 1-pyrroline-5-carboxylate + H+ + H2O  (cytoplasm)
   KEGG R03314; MetaNetX MNXR99897

12. pyrroline-5-carboxylate reductase (r_0957), EC 1.5.1.2
   1-pyrroline-5-carboxylate + 2 H+ + NADPH -> L-proline + NADP(+)  (cytoplasm)
   Genes: PRO3
   KEGG R01251; MetaNetX MNXR102302

13. L-erythro-4-hydroxyglutamate:2-oxoglutarate aminotransferase (r_0683), EC 2.6.1.1
   2-oxoglutarate + erythro-4-hydroxy-L-glutamic acid -> 4-hydroxy-2-oxoglutarate + L-glutamate  (peroxisome)
   Genes: AAT2
   KEGG R03266; MetaNetX MNXR97908

14. ornithine decarboxylase (r_0817), EC 4.1.1.17
   H+ + ornithine -> CO2 + putrescine  (cytoplasm)
   Genes: SPE1
   KEGG R00670; MetaNetX MNXR102209

15. ornithine transaminase (r_0819), EC 2.6.1.13
   2-oxoglutarate + ornithine -> L-glutamate + L-glutamic 5-semialdehyde  (cytoplasm)
   Genes: CAR2
   KEGG R00667; MetaNetX MNXR102220

16. L-1-pyrroline-3-hydroxy-5-carboxylate spontaneous conversion to L-4-hydroxyglutamate semialdehyde (r_1871)
   1-pyrroline-3-hydroxy-5-carboxylic acid + H+ + H2O -> L-4-hydroxyglutamic semialdehyde  (mitochondrion)

17. R07420 (r_4363)
   N-phosphocreatine -> phosphate + creatinine  (cytoplasm)
   KEGG R07420; MetaNetX MNXR111061
   Note: added after the Biolog update (PR #149); seed:rxn05129;N-phosphocreatine_P Source

18. ATP:L-arginine Nomega-phosphotransferase (r_4366), EC 2.7.3.3
   ADP + H+ + N(omega)-phospho-L-arginine <-> ATP + L-arginine  (cytoplasm)
   KEGG R00554; MetaNetX MNXR95943
   Note: added after the Biolog update (PR #149); rhea:22940;N(omega)-phospho-L-arginine_P Source

19. L-hydroxyproline reductase (NADP) (r_0687), EC 1.5.1.2
   1-pyrroline-3-hydroxy-5-carboxylic acid + 2 H+ + NADPH -> NADP(+) + trans-4-hydroxy-L-proline  (cytoplasm)
   Genes: PRO3
   KEGG R03293; MetaNetX MNXR100699

20. trans-4-hydroxy-L-proline dehydrogenase (r_4760), EC 1.5.1.2
   NAD + trans-4-hydroxy-L-proline <-> 1-pyrroline-3-hydroxy-5-carboxylic acid + 2 H+ + NADH  (cytoplasm)
   Genes: PRO3
   KEGG R03291; MetaNetX MNXR100698
   Note: New rxns from databases curation (PR #304)